One subsystem of Oxford Tomato Core Model (ljs1002/Shameer-et-al-Predicting-metabolism-during-growth-by-osmotic-cell-expansion), a genome-scale metabolic model of an organism or community that the file does not name: 5 reactions.

reaction | equation | compartment | EC | gene rule | PMID
PHOSPHOGLUCMUT-RXN:|Phosphoglucomutase| | GLC-1-P ⇌ GLC-6-P | plastid | 5.4.2.2 | - | -
PHOSPHOGLUCMUT-RXN:|Phosphoglucomutase| | GLC-1-P ⇌ GLC-6-P | cytoplasm | 5.4.2.2 | - | -
GLUC1PURIDYLTRANS-RXN:UTP--glucose-1-phosphate uridylyltransferase | 0.85 H+ + GLC-1-P + 0.5 aUTP + 0.5 UTP ⇌ 0.35 aPPI + 0.65 PPi + UDP_GLUCOSE | cytoplasm | 2.7.7.9 | - | -
SUCROSE-PHOSPHATE-SYNTHASE-RXN:Sucrose-phosphate synthase | UDP_GLUCOSE + FRUCTOSE-6P → 0.5 H+ + SUCROSE-6P + 0.5 aUDP + 0.5 UDP | cytoplasm | 2.4.1.14 | - | -
SUCROSE-PHOSPHATASE-RXN:Sucrose-phosphatase | H2O + 0.3 H+ + SUCROSE-6P → 0.7 Pi + 0.3 aPi + Sucrose | cytoplasm | 3.1.3.24 | - | -

Subsystem: sucrose biosynthesis